Benzoxazinoid biosynthesis in Alteromonas macleodii (strain English Channel 673)
Subsystem of Path2Models BMID000000142531, a genome-scale metabolic model of Alteromonas macleodii (strain English Channel 673). It holds 1 reaction and 1 gene.
The model assigns no subsystems; reactions are grouped by the KEGG pathway of their KEGG reaction, so a group may be only a fragment of its pathway. Arrows are two-way because the pipeline did not curate directions.

- indole + D-glyceraldehyde 3-phosphate <-> (1S,2R)-1-C-(indol-3-yl)glycerol 3-phosphate(2-) in the intracellular. (1S,2R)-1-C-(indol-3-yl)glycerol 3-phosphate D-glyceraldehyde-3-phosphate-lyase (EC 4.1.2.8, 4.2.1.20), encoded by AMEC673_06520.